Pathway: Carbon fixation pathways in prokaryotes - Rickettsia prowazekii BuV67-CWPP
KEGG pathway rpo00720
Organism: Rickettsia prowazekii BuV67-CWPP (Prokaryotes > Bacteria > Alphaproteobacteria > Rickettsia)
Projected from a reference pathway through KEGG orthologs, so not all of it need apply to this organism.
Class: Metabolism > Energy metabolism

Phosphate acetyltransferase-acetate kinase pathway, acetyl-CoA => acetate (module M00579, complete in this genome)
Step 1: Acetyl-CoA <=> Acetyl phosphate. Acetyl-CoA + Orthophosphate <=> CoA + Acetyl phosphate (R00230, EC 2.3.1.8). Catalysed by phosphate acetyltransferase: MA1_00520.
Step 2: Acetyl phosphate <=> Acetate. ATP + Acetate <=> ADP + Acetyl phosphate (R00315, EC 2.7.2.1). Catalysed by acetate kinase: MA1_00525.

Reductive citrate cycle (Arnon-Buchanan cycle) (module M00173, partly present)
Step 1: Acetyl-CoA => Pyruvate. Reaction R01196 or R10866. No gene is listed for this step.
Step 2: Pyruvate => Phosphoenolpyruvate. ATP + Pyruvate + Orthophosphate <=> AMP + Phosphoenolpyruvate + Diphosphate (R00206, EC 2.7.9.1). Catalysed by pyruvate, orthophosphate dikinase: MA1_02375.
Step 3: Phosphoenolpyruvate => Oxaloacetate. Reaction R00345. No gene is listed for this step.
Step 4: Oxaloacetate => (S)-Malate. (S)-Malate + NAD+ <=> Oxaloacetate + NADH + H+ (R00342, EC 1.1.1.37). Catalysed by malate dehydrogenase: MA1_01830.
Step 5: (S)-Malate <=> Fumarate. (S)-Malate <=> Fumarate + H2O (R01082, EC 4.2.1.2). Catalysed by fumarate hydratase, class II: fumC (MA1_03185).
Step 6: Fumarate <=> Succinate. Quinone + Succinate <=> Hydroquinone + Fumarate (R02164, EC 1.3.5.1). Catalysed by succinate dehydrogenase flavoprotein subunit: sdhA (MA1_00615); succinate dehydrogenase iron-sulfur subunit: sdhB (MA1_00205); succinate dehydrogenase cytochrome b subunit: MA1_00605; succinate dehydrogenase membrane anchor subunit: MA1_00610.
Step 7: Succinate => Succinyl-CoA. ATP + Succinate + CoA <=> ADP + Orthophosphate + Succinyl-CoA (R00405, EC 6.2.1.5). Catalysed by succinyl-CoA synthetase alpha subunit: MA1_02100; succinyl-CoA synthetase beta subunit: sucC (MA1_02105).
Step 8: Succinyl-CoA => 2-Oxoglutarate. Reaction R01197. No gene is listed for this step.
Step 9: 2-Oxoglutarate => Isocitrate. Isocitrate + NADP+ <=> 2-Oxoglutarate + CO2 + NADPH + H+ (R00267, EC 1.1.1.42). Catalysed by isocitrate dehydrogenase: MA1_01285.
Step 10: Isocitrate => cis-Aconitate. Isocitrate <=> cis-Aconitate + H2O (R01900, EC 4.2.1.3). Catalysed by aconitate hydratase A / 2-methylisocitrate dehydratase: MA1_03865.
Step 11: cis-Aconitate => Citrate. Citrate <=> cis-Aconitate + H2O (R01325, EC 4.2.1.3). Catalysed by aconitate hydratase A / 2-methylisocitrate dehydratase: MA1_03865.
Step 12: Citrate => (3S)-Citryl-CoA. Reaction R01322. No gene is listed for this step.
Step 13: (3S)-Citryl-CoA => Oxaloacetate + Acetyl-CoA. Reaction R00354. No gene is listed for this step.

Further reactions
  Acetoacetyl-CoA => Acetyl-CoA. 2 Acetyl-CoA <=> CoA + Acetoacetyl-CoA (R00238, EC 2.3.1.9). Catalysed by acetyl-CoA C-acetyltransferase: MA1_03555.
  10-Formyltetrahydrofolate => 5,10-Methenyltetrahydrofolate. 5,10-Methenyltetrahydrofolate + H2O <=> 10-Formyltetrahydrofolate + H+ (R01655, EC 3.5.4.9). Catalysed by methylenetetrahydrofolate dehydrogenase (NADP+) / methenyltetrahydrofolate cyclohydrolase: MA1_02480.
  5,10-Methenyltetrahydrofolate => 5,10-Methylenetetrahydrofolate. 5,10-Methylenetetrahydrofolate + NADP+ <=> 5,10-Methenyltetrahydrofolate + NADPH (R01220, EC 1.5.1.5). Catalysed by methylenetetrahydrofolate dehydrogenase (NADP+) / methenyltetrahydrofolate cyclohydrolase: MA1_02480.

Modules complete in this genome
  Phosphate acetyltransferase-acetate kinase pathway, acetyl-CoA => acetate (M00579)
